One subsystem of BF_BR_Cellulose (itsamit/BovineGut), a genome-scale metabolic model of an organism or community that the file does not name: 20 reactions and 9 genes.
The model file names no subsystems; reactions are grouped by the subsystem or pathway that their identifiers have in BiGG, VMH, KEGG or MetaCyc, so a group may be only a fragment of its pathway.

1. Succinate:CoA ligase (ADP-forming), EC 6.2.1.5
   ATP + CoA + Succinate <-> Succinyl-CoA + ADP + Phosphate  (c0br)
   Genes: (fig|6666666.1104739.peg.289) and (fig|6666666.1104739.peg.290)

2. Isocitrate:NADP+ oxidoreductase (decarboxylating), EC 1.1.1.42
   NADP + Isocitrate <-> NADPH + H+ + Oxalosuccinate  (c0br)
   Genes: fig|6666666.1104739.peg.257

3. oxalosuccinate carboxy lyase 2 oxoglutarate forming, EC 1.1.1.42, 4.1.1.-
   Oxalosuccinate + H+ -> CO2 + 2-Oxoglutarate  (c0br)
   Genes: fig|6666666.1104739.peg.257

4. 2-oxoglutarate:ferredoxin oxidoreductase (decarboxylating), EC 1.2.7.3
   CoA + 2-Oxoglutarate + 2 Oxidizedferredoxin -> CO2 + H+ + Succinyl-CoA + 2 Reducedferredoxin  (c0br)

5. isocitrate hydro lyase cis aconitate forming, EC 4.2.1.3
   Isocitrate <-> cis-Aconitate + H2O  (c0br)
   Genes: (fig|6666666.1104739.peg.520) and (fig|6666666.1104739.peg.520)

6. citrate hydro lyase cis aconitate forming, EC 4.2.1.3, 4.2.1.4
   Citrate <-> H2O + cis-Aconitate  (c0br)
   Genes: (fig|6666666.1104739.peg.520) and (fig|6666666.1104739.peg.520)

7. Pyruvate:carbon-dioxide ligase (ADP-forming), EC 6.4.1.1
   ATP + Pyruvate + H2CO3 <-> ADP + Phosphate + Oxaloacetate + H+  (c0br)

8. acetyl CoA oxaloacetate C acetyltransferase thioester hydrolysing, EC 2.3.3.1, 2.3.3.16, 2.3.3.3
   H2O + Acetyl-CoA + Oxaloacetate -> CoA + H+ + Citrate  (c0br)
   Genes: fig|6666666.1104739.peg.685 or fig|6666666.1104739.peg.1033

9. (S)-malate:NAD+ oxidoreductase, EC 1.1.1.299, 1.1.1.37
   NAD + L-Malate <-> NADH + Oxaloacetate + H+  (c0br)

10. Succinate:ubiquinone oxidoreductase, EC 1.3.5.1
   Q + Succinate <-> QH2 + Fumarate  (c0br)

11. (S)-malate hydro-lyase (fumarate-forming), EC 4.2.1.2
   L-Malate <-> H2O + Fumarate  (c0br)

12. Isocitrate:NADP+ oxidoreductase (decarboxylating), EC 1.1.1.42
   Isocitrate + NADP <-> NADPH + H+ + Oxalosuccinate  (c0bf)
   Genes: fig|6666666.1032887.peg.2370

13. oxalosuccinate carboxy lyase 2 oxoglutarate forming, EC 1.1.1.42, 4.1.1.-
   Oxalosuccinate + H+ -> 2-Oxoglutarate + CO2  (c0bf)
   Genes: fig|6666666.1032887.peg.2370

14. isocitrate hydro-lyase (cis-aconitate-forming), EC 4.2.1.3
   Isocitrate <-> H2O + cis-Aconitate  (c0bf)

15. citrate hydro-lyase (cis-aconitate-forming), EC 4.2.1.3, 4.2.1.4
   Citrate <-> cis-Aconitate + H2O  (c0bf)

16. Succinate:CoA ligase (ADP-forming), EC 6.2.1.5
   ATP + CoA + Succinate <-> ADP + Phosphate + Succinyl-CoA  (c0bf)

17. Succinate:ubiquinone oxidoreductase, EC 1.3.5.1
   Succinate + Q <-> Fumarate + QH2  (c0bf)

18. (S)-malate hydro-lyase (fumarate-forming), EC 4.2.1.2
   L-Malate <-> H2O + Fumarate  (c0bf)

19. (S)-malate:NAD+ oxidoreductase, EC 1.1.1.299, 1.1.1.37
   NAD + L-Malate <-> NADH + Oxaloacetate + H+  (c0bf)

20. acetyl CoA oxaloacetate C acetyltransferase thioester hydrolysing, EC 2.3.3.1, 2.3.3.16, 2.3.3.3
   H2O + Acetyl-CoA + Oxaloacetate -> Citrate + CoA + H+  (c0bf)
   Genes: fig|6666666.1032887.peg.3762 or fig|6666666.1032887.peg.1500

Subsystem: Citrate cycle (TCA cycle)